Automatically generated from KEGG database (eljungqvist/eciGEL): Aminobenzoate degradation
Organism: an organism or community that the file does not name
14 reactions and 8 genes.

1. benzoylformate carboxy-lyase (benzaldehyde-forming), EC 4.1.1.7
   H+ + alpha-Oxo-benzeneacetic acid + 0.365333 prot_AKU27084.1 => CO2 + Benzaldehyde  (cytosol)
   Genes: IB49_12360
   Note: Included by getKEGGModelForOrganism (using HMMs)

2. 4-Hydroxybenzoylformate carboxy-lyase, EC 4.1.1.7
   H+ + 4-Hydroxyphenylglyoxylate + 0.825786 prot_AKU27084.1 => CO2 + 4-Hydroxybenzaldehyde  (cytosol)
   Genes: IB49_12360
   Note: Included by getKEGGModelForOrganism (using HMMs)

3. anthranilyl-CoA,NADH:oxygen oxidoreductase (de-aromatizing), EC 1.14.13.40
   2 NADPH + Oxygen + 2 H+ + Anthraniloyl-CoA + 1.65458 prot_AKU25669.1 => H2O + 2 NADP+ + 2-Amino-5-oxocyclohex-1-enecarbonyl-CoA  (cytosol)
   Genes: IB49_03465
   Note: Included by getKEGGModelForOrganism (using HMMs)

4. Acylamide aminohydrolase, EC 3.5.1.4
   H2O + Benzamide + 0.00601261 prot_AKU27004.1 => Ammonia + H+ + Benzoate  (cytosol)
   Genes: IB49_11830
   Note: Included by getKEGGModelForOrganism (using HMMs)

5. Acylamide aminohydrolase, EC 3.5.1.4
   H2O + Benzamide + 0.186894 prot_AKU25617.1 => Ammonia + H+ + Benzoate  (cytosol)
   Genes: IB49_03125
   Note: Included by getKEGGModelForOrganism (using HMMs)

6. vanillin:NAD oxidoreductase, EC 1.2.1.67
   H2O + NAD+ + 4-Hydroxy-3-methoxy-benzaldehyde + 0.0703138 prot_AKU26059.1 => NADH + 2 H+ + Vanillate  (cytosol)
   Genes: IB49_05715
   Note: Included by getKEGGModelForOrganism (using HMMs)

7. 4-nitrophenyl phosphate phosphohydrolase, EC 3.1.3.1, 3.1.3.2, 3.1.3.41
   H2O + 4-Nitrophenyl phosphate + 0.00263096 prot_AKU26235.1 => Orthophosphate + H+ + 4-Nitrophenol  (cytosol)
   Genes: IB49_06945
   Note: Included by getKEGGModelForOrganism (using HMMs)

8. 4-nitrophenyl phosphate phosphohydrolase (reversible), EC 3.1.3.1, 3.1.3.2, 3.1.3.41
   Orthophosphate + H+ + 4-Nitrophenol + 19.6894 prot_AKU26235.1 => H2O + 4-Nitrophenyl phosphate  (cytosol)
   Genes: IB49_06945
   Note: Included by getKEGGModelForOrganism (using HMMs)

9. 3-(hydroxyamino)phenol hydroxymutase, EC 5.4.4.3
   3-Hydroxyaminophenol + 2.50315 prot_AKU27797.1 => Aminohydroquinone  (cytosol)
   Genes: IB49_16875
   Note: Included by getKEGGModelForOrganism (using HMMs)

10. 3-(hydroxyamino)phenol hydroxymutase (reversible), EC 5.4.4.3
   Aminohydroquinone + 77.1398 prot_AKU27797.1 => 3-Hydroxyaminophenol  (cytosol)
   Genes: IB49_16875
   Note: Included by getKEGGModelForOrganism (using HMMs)

11. 3-(hydroxyamino)phenol hydroxymutase, EC 5.4.4.3
   3-Hydroxyaminophenol + 0.0126035 prot_AKU27797.1 => 4-Aminocatechol  (cytosol)
   Genes: IB49_16875
   Note: Included by getKEGGModelForOrganism (using HMMs)

12. 3-(hydroxyamino)phenol hydroxymutase (reversible), EC 5.4.4.3
   4-Aminocatechol + 6.38728 prot_AKU27797.1 => 3-Hydroxyaminophenol  (cytosol)
   Genes: IB49_16875
   Note: Included by getKEGGModelForOrganism (using HMMs)

13. 3-hydroxy-5-oxohexanoyl-CoA:acetate CoA-transferase, EC 2.8.3.8
   Acetyl-CoA + 3-Hydroxy-5-oxohexanoate + 9.75469 prot_AKU25445.1 => Acetate + 3-Hydroxy-5-oxohexanoyl-CoA  (cytosol)
   Genes: IB49_01875
   Note: Included by getKEGGModelForOrganism (using HMMs)

14. 3-hydroxy-5-oxohexanoyl-CoA:acetate CoA-transferase (reversible), EC 2.8.3.8
   Acetate + 3-Hydroxy-5-oxohexanoyl-CoA + 0.0713318 prot_AKU25445.1 => Acetyl-CoA + 3-Hydroxy-5-oxohexanoate  (cytosol)
   Genes: IB49_01875
   Note: Included by getKEGGModelForOrganism (using HMMs)